Glycerophospholipid metabolism in Streptococcus mutans A9
Subsystem of AGORA2 Streptococcus mutans A9, a genome-scale metabolic model of Streptococcus mutans A9, version 2.01. It holds 124 reactions and 36 genes.

1. 14-methyl-hexa-decanoyl-ACP[acyl-carrier-protein] transferase (AIHPDCOATA), EC 2.3.1.180
   14-methyl-hexa-decanoyl-ACP + CoA <-> acyl carrier protein + fa12coa,Anteiso-C17:0 CoA Anteisoheptadecanoyl-CoA  (cytosol)
   Genes: WP_002268090.1 or SMU54_RS05560
   MetaNetX MNXR53361

2. 2-methylbutanoyl-CoA[acyl-carrier-protein] transferase (2MBCOATA), EC 2.3.1.180
   2-methylbutanoyl-CoA(4-) + acyl carrier protein <-> 2-methylbutanoyl-ACP,2-methylbutyryl-ACP + CoA  (cytosol)
   Genes: SMU54_RS05560 or WP_002268090.1
   MetaNetX MNXR53357

3. 12-methyl-tetra-decanoyl-ACP[acyl-carrier-protein] transferase (AIPDCOATA), EC 2.3.1.180
   12-methyl-tetra-decanoyl-ACP + CoA <-> acyl carrier protein + fa4coa,Anteiso-C15:0 CoA Anteisopentadecanoyl-CoA  (cytosol)
   Genes: SMU54_RS05560 or WP_002268090.1
   MetaNetX MNXR53360

4. 2-methylpropionyl-CoA[acyl-carrier-protein] transferase (IBCOATA), EC 2.3.1.180
   acyl carrier protein + isobutyryl-CoA(4-) <-> 2-methylpropionyl-ACP,isobutyryl-ACP + CoA  (cytosol)
   Genes: SMU54_RS05560 or WP_002268090.1
   MetaNetX MNXR53359

5. 14-methyl-pentadecanoyl-ACP[acyl-carrier-protein] transferase (IHDCOATA), EC 2.3.1.180
   14-methyl-pentadecanoyl-ACP + CoA <-> acyl carrier protein + fa6coa,Iso-C16:0 CoA Isohexadecanoyl-CoA  (cytosol)
   Genes: SMU54_RS05560 or WP_002268090.1
   MetaNetX MNXR53365

6. 15-methyl-hexa-decanoyl-ACP[acyl-carrier-protein] transferase (IHPDCOATA), EC 2.3.1.180
   15-methyl-hexa-decanoyl-ACP + CoA <-> acyl carrier protein + fa11coa, Iso-C17:0 CoA Isoheptadecanoyl-CoA  (cytosol)
   Genes: SMU54_RS05560 or WP_002268090.1
   MetaNetX MNXR53363

7. 13-methyl-tetra-decanoyl-ACP[acyl-carrier-protein] transferase (IPDCOATA), EC 2.3.1.180
   13-methyl-tetra-decanoyl-ACP + CoA <-> acyl carrier protein + fa3coa,Iso-C15:0 CoA Isopentadecanoyl-CoA  (cytosol)
   Genes: SMU54_RS05560 or WP_002268090.1
   MetaNetX MNXR53362

8. 12-methyl-tridecanoyl-ACP[acyl-carrier-protein] transferase (ITDCOATA), EC 2.3.1.180
   12-methyl-tridecanoyl-ACP + CoA <-> acyl carrier protein + fa1coa,Iso-C14:0 CoA Isotetradecanoyl-CoA  (cytosol)
   Genes: SMU54_RS05560 or WP_002268090.1
   MetaNetX MNXR53364

9. 3-methylbutanoyl-CoA[acyl-carrier-protein] transferase (IVCOATA), EC 2.3.1.180
   acyl carrier protein + Isovaleryl-CoA <-> 3-methylbutanoyl-ACP,isovaleryl-ACP + CoA  (cytosol)
   Genes: SMU54_RS05560 or WP_002268090.1
   MetaNetX MNXR53358

10. Malonyl CoAacyl carrier protein S malonyltransferase (MACPMT)
   acyl carrier protein + Malonyl-CoA -> CoA + Malonyl-[acyl-carrier protein]  (cytosol)
   Genes: SMU54_RS05560 or WP_002268090.1

11. hexadecanoyl-ACP[acyl-carrier-protein] transferase (PMTCOATA), EC 2.3.1.180
   CoA + Palmitoyl-ACP (n-C16:0ACP) <-> acyl carrier protein + Palmitoyl-CoA (n-C16:0CoA)  (cytosol)
   Genes: SMU54_RS05560 or WP_002268090.1
   MetaNetX MNXR78083

12. stearyl-ACP[acyl-carrier-protein] transferase (STCOATA), EC 2.3.1.180
   CoA + Octadecanoyl-ACP (n-C18:0ACP) <-> acyl carrier protein + Stearoyl-CoA (n-C18:0CoA)  (cytosol)
   Genes: SMU54_RS05560 or WP_002268090.1
   MetaNetX MNXR53368

13. tetradecanoyl-ACP[acyl-carrier-protein] transferase (TDCOATA), EC 2.3.1.180
   CoA + Myristoyl-ACP (n-C14:0ACP) <-> acyl carrier protein + Tetradecanoyl-CoA (n-C14:0CoA)  (cytosol)
   Genes: SMU54_RS05560 or WP_002268090.1
   MetaNetX MNXR53366

14. myristoyl-1-acylglycerol-3-phosphate O-acyltransferase (ACOAAGPAT140), EC 2.3.1.51
   1-tetradecanoyl-sn-glycerol 3-phosphate + Tetradecanoyl-CoA (n-C14:0CoA) -> CoA + 1,2-ditetradecanoyl-sn-glycerol 3-phosphate  (cytosol)
   Genes: WP_002261917.1 or SMU54_RS04970
   MetaNetX MNXR94333

15. CDP-diacylglycerol synthetase (n-C14:0) (DASYN140), EC 2.7.7.41
   CTP + H+ + 1,2-ditetradecanoyl-sn-glycerol 3-phosphate -> CDP-1,2-ditetradecanoylglycerol + Diphosphate  (cytosol)
   Genes: SMU54_RS01155 or I6L88_RS00795
   MetaNetX MNXR82152

16. Phosphatidylglycerol synthase (n-C14:0) (PGSA140), EC 2.7.8.5
   CDP-1,2-ditetradecanoylglycerol + Glycerol 3-phosphate -> CMP + H+ + Phosphatidylglycerophosphate (ditetradecanoyl, n-C14:0)  (cytosol)
   Genes: pgsA or SMU54_RS04400
   MetaNetX MNXR69693

17. phosphatidylglycerol phosphate phosphatase (n-C14:0) (PGPP140), EC 3.1.3.27
   H2O + Phosphatidylglycerophosphate (ditetradecanoyl, n-C14:0) -> Phosphatidylglycerol (ditetradecanoyl, n-C14:0) + phosphate  (cytosol)
   Genes: SMU54_RS08535
   MetaNetX MNXR94243

18. stearoyl-1-acylglycerol-3-phosphate O-acyltransferase (ACOAAGPAT180), EC 2.3.1.51
   1-octadecanoyl-sn-glycerol 3-phosphate + Stearoyl-CoA (n-C18:0CoA) -> CoA + 1,2-dioctadecanoyl-sn-glycerol 3-phosphate  (cytosol)
   Genes: WP_002261917.1 or SMU54_RS04970
   MetaNetX MNXR94334

19. CDP-diacylglycerol synthetase (n-C18:0) (DASYN180), EC 2.7.7.41
   CTP + H+ + 1,2-dioctadecanoyl-sn-glycerol 3-phosphate -> CDP-1,2-dioctadecanoylglycerol + Diphosphate  (cytosol)
   Genes: I6L88_RS00795 or SMU54_RS01155
   MetaNetX MNXR82154

20. Phosphatidylglycerol synthase (n-C18:0) (PGSA180), EC 2.7.8.5
   CDP-1,2-dioctadecanoylglycerol + Glycerol 3-phosphate -> CMP + H+ + Phosphatidylglycerophosphate (dioctadecanoyl, n-C18:0)  (cytosol)
   Genes: SMU54_RS04400 or pgsA
   MetaNetX MNXR69698

21. phosphatidylglycerol phosphate phosphatase (n-C18:0) (PGPP180), EC 3.1.3.27
   H2O + Phosphatidylglycerophosphate (dioctadecanoyl, n-C18:0) -> Phosphatidylglycerol (dioctadecanoyl, n-C18:0) + phosphate  (cytosol)
   Genes: SMU54_RS08535
   MetaNetX MNXR69686

22. stearoyl-cardiolipin synthase (CLPNS180), EC 2.7.8.-
   2 Phosphatidylglycerol (dioctadecanoyl, n-C18:0) <-> cardiolipin (tetraoctadecanoyl, n-C18:0) + Glycerol  (cytosol)
   MetaNetX MNXR80555

23. anteisoheptadecanoyl-cardiolipin synthase (CLPNSAI17), EC 2.7.8.-
   2 Phosphatidylglycerol (14-methyl-hexadecanoyl, anteiso-C17) <-> cardiolipin (14-methyl-hexadecanoyl, anteiso-C17) + Glycerol  (cytosol)
   MetaNetX MNXR80557

24. isoheptadecanoyl-cardiolipin synthase (CLPNSI17), EC 2.7.8.-
   2 Phosphatidylglycerol (15-methyl-hexadecanoyl, iso-C17) <-> cardiolipin (15-methyl-hexadecanoyl, iso-C17) + Glycerol  (cytosol)
   MetaNetX MNXR80556

25. Glycerol dehydrogenase (GLYCDx), EC 1.1.1.6
   Glycerol + NAD+ -> glycerone + H+ + NADH  (cytosol)
   Genes: (SMU54_RS02570 or WP_002280802.1 or WP_002280717.1 or SMU54_RS03890) or (WP_002280717.1 or SMU54_RS03890 or WP_002280802.1 or SMU54_RS02570)
   MetaNetX MNXR69172

26. Phosphatidylserine syntase (n-C18:0) (PSSA180), EC 2.7.8.8
   CDP-1,2-dioctadecanoylglycerol + L-serine -> CMP + H+ + phosphatidylserine (dioctadecanoyl, n-C18:0)  (cytosol)
   MetaNetX MNXR69817

27. Phosphatidylserine decarboxylase (n-C18:0) (PSD180), EC 4.1.1.65
   H+ + phosphatidylserine (dioctadecanoyl, n-C18:0) -> CO2 + phosphatidylethanolamine (dioctadecanoyl, n-C18:0)  (cytosol)
   MetaNetX MNXR69806

28. Phosphatidate phosphatase (n-C18:0) (PAPA180), EC 3.1.3.4
   H2O + 1,2-dioctadecanoyl-sn-glycerol 3-phosphate -> 1,2-Diacyl-sn-glycerol (dioctadecanoyl, n-C18:0) + phosphate  (cytosol)
   MetaNetX MNXR94236

29. diacylglycerol kinase (n-C18:0) (DAGK180), EC 2.7.1.107
   1,2-Diacyl-sn-glycerol (dioctadecanoyl, n-C18:0) + ATP -> ADP + H+ + 1,2-dioctadecanoyl-sn-glycerol 3-phosphate  (cytosol)
   Genes: SMU54_RS08040 or I6L88_RS02015
   MetaNetX MNXR94183

30. palmitoyl-1-acylglycerol-3-phosphate O-acyltransferase (ACOAAGPAT160), EC 2.3.1.51
   1-hexadecanoyl-sn-glycerol 3-phosphate + Palmitoyl-CoA (n-C16:0CoA) -> CoA + 1,2-dihexadecanoyl-sn-glycerol 3-phosphate  (cytosol)
   Genes: WP_002261917.1 or SMU54_RS04970
   MetaNetX MNXR94332

31. CDP-diacylglycerol synthetase (n-C16:0) (DASYN160), EC 2.7.7.41
   CTP + H+ + 1,2-dihexadecanoyl-sn-glycerol 3-phosphate -> CDP-1,2-dihexadecanoylglycerol + Diphosphate  (cytosol)
   Genes: SMU54_RS01155 or I6L88_RS00795
   MetaNetX MNXR82153

32. Phosphatidylglycerol synthase (n-C16:0) (PGSA160), EC 2.7.8.5
   CDP-1,2-dihexadecanoylglycerol + Glycerol 3-phosphate -> CMP + H+ + Phosphatidylglycerophosphate (dihexadecanoyl, n-C16:0)  (cytosol)
   Genes: pgsA or SMU54_RS04400
   MetaNetX MNXR69695

33. phosphatidylglycerol phosphate phosphatase (n-C16:0) (PGPP160), EC 3.1.3.27
   H2O + Phosphatidylglycerophosphate (dihexadecanoyl, n-C16:0) -> Phosphatidylglycerol (dihexadecanoyl, n-C16:0) + phosphate  (cytosol)
   Genes: SMU54_RS08535
   MetaNetX MNXR69683

34. isotetradecanoyl-1-acylglycerol-3-phosphate O-acyltransferase (ACOAAGPATI14), EC 2.3.1.51
   1-isotetradecanoyl-sn-glycerol 3-phosphate (12-methyl-tridecanoyl, iso-C14) + fa1coa,Iso-C14:0 CoA Isotetradecanoyl-CoA -> CoA + H+ + 1,2-diisotetradecanoyl-sn-glycerol 3-phosphate (12-methyl-tridecanoyl, iso-C14)  (cytosol)
   Genes: WP_002261917.1 or SMU54_RS04970
   MetaNetX MNXR28673

35. isotetradecanoyl-phosphatidate cytidylyltransferase (DASYNI14), EC 2.7.7.41
   CTP + H+ + 1,2-diisotetradecanoyl-sn-glycerol 3-phosphate (12-methyl-tridecanoyl, iso-C14) -> CDP-1,2-diisotetradecanoylglycerol (12-methyl-tridecanoyl, iso-C14) + Diphosphate  (cytosol)
   Genes: SMU54_RS01155 or I6L88_RS00795
   MetaNetX MNXR80503

36. isotetradecanoyl-CDPdiacylglycerolsn-glycerol-3-phosphate 3-phosphatidyltransferase (PGSAI14), EC 2.7.8.5
   CDP-1,2-diisotetradecanoylglycerol (12-methyl-tridecanoyl, iso-C14) + Glycerol 3-phosphate -> CMP + H+ + Phosphatidylglycerophosphate (12-methyltridecanoyl, iso-C14)  (cytosol)
   Genes: SMU54_RS04400 or pgsA
   MetaNetX MNXR28718

37. isotetradecanoyl-Phosphatidylglycerophosphate phosphohydrolase (PGPPI14), EC 3.1.3.27
   H2O + Phosphatidylglycerophosphate (12-methyltridecanoyl, iso-C14) -> Phosphatidylglycerol (12-methyltridecanoyl, iso-C14) + phosphate  (cytosol)
   Genes: SMU54_RS08535
   MetaNetX MNXR28724

38. isotetradecanoyl-glycerol-3-phosphate O-acyltransferase (G3PATI14), EC 2.3.1.15
   Glycerol 3-phosphate + H+ + fa1coa,Iso-C14:0 CoA Isotetradecanoyl-CoA -> 1-isotetradecanoyl-sn-glycerol 3-phosphate (12-methyl-tridecanoyl, iso-C14) + CoA  (cytosol)
   Genes: WP_002267493.1 or (SMU54_RS01295 and SMU54_RS01675)
   MetaNetX MNXR28664

39. isopentadecanoyl-1-acylglycerol-3-phosphate O-acyltransferase (ACOAAGPATI15), EC 2.3.1.51
   1-isopentadecanoyl-sn-glycerol 3-phosphate (13-methyl-tetradecanoyl, iso-C15) + fa3coa,Iso-C15:0 CoA Isopentadecanoyl-CoA -> CoA + H+ + 1,2-diisopentadecanoyl-sn-glycerol 3-phosphate (13-methyl-tetradecanoyl, iso-C15)  (cytosol)
   Genes: WP_002261917.1 or SMU54_RS04970
   MetaNetX MNXR28674

40. isopentadecanoyl-phosphatidate cytidylyltransferase (DASYNI15), EC 2.7.7.41
   CTP + H+ + 1,2-diisopentadecanoyl-sn-glycerol 3-phosphate (13-methyl-tetradecanoyl, iso-C15) -> CDP-1,2-diisopentadecanoylglycerol (13-methyl-tetradecanoyl, iso-C15) + Diphosphate  (cytosol)
   Genes: SMU54_RS01155 or I6L88_RS00795
   MetaNetX MNXR80504

41. isopentadecanoyl-CDPdiacylglycerolsn-glycerol-3-phosphate 3-phosphatidyltransferase (PGSAI15), EC 2.7.8.5
   CDP-1,2-diisopentadecanoylglycerol (13-methyl-tetradecanoyl, iso-C15) + Glycerol 3-phosphate -> CMP + H+ + Phosphatidylglycerophosphate (13-methyltetradecanoyl, iso-C15)  (cytosol)
   Genes: pgsA or SMU54_RS04400
   MetaNetX MNXR28719

42. isopentadecanoyl-Phosphatidylglycerophosphate phosphohydrolase (PGPPI15), EC 3.1.3.27
   H2O + Phosphatidylglycerophosphate (13-methyltetradecanoyl, iso-C15) -> Phosphatidylglycerol (13-methyltetradecanoyl, iso-C15) + phosphate  (cytosol)
   Genes: SMU54_RS08535
   MetaNetX MNXR28725

43. isopentadecanoyl-glycerol-3-phosphate O-acyltransferase (G3PATI15), EC 2.3.1.15
   Glycerol 3-phosphate + H+ + fa3coa,Iso-C15:0 CoA Isopentadecanoyl-CoA -> 1-isopentadecanoyl-sn-glycerol 3-phosphate (13-methyl-tetradecanoyl, iso-C15) + CoA  (cytosol)
   Genes: WP_002267493.1 or (SMU54_RS01675 and SMU54_RS01295)
   MetaNetX MNXR28665

44. isoheptadecanoyl-1-acylglycerol-3-phosphate O-acyltransferase (ACOAAGPATI17), EC 2.3.1.51
   1-isoheptadecanoyl-sn-glycerol 3-phosphate (15-methyl-hexadecanoyl, iso-C17) + fa11coa, Iso-C17:0 CoA Isoheptadecanoyl-CoA -> CoA + 1,2-diisoheptadecanoyl-sn-glycerol 3-phosphate (15-methyl-hexadecanoyl, iso-C17)  (cytosol)
   Genes: SMU54_RS04970 or WP_002261917.1
   MetaNetX MNXR28672

45. isoheptadecanoyl-phosphatidate cytidylyltransferase (DASYNI17), EC 2.7.7.41
   CTP + H+ + 1,2-diisoheptadecanoyl-sn-glycerol 3-phosphate (15-methyl-hexadecanoyl, iso-C17) -> CDP-1,2-diisoheptadecanoylglycerol (15-methyl-hexadecanoyl, iso-C17) + Diphosphate  (cytosol)
   Genes: I6L88_RS00795 or SMU54_RS01155
   MetaNetX MNXR80501

46. isoheptadecanoyl-CDPdiacylglycerolsn-glycerol-3-phosphate 3-phosphatidyltransferase (PGSAI17), EC 2.7.8.5
   CDP-1,2-diisoheptadecanoylglycerol (15-methyl-hexadecanoyl, iso-C17) + Glycerol 3-phosphate -> CMP + H+ + Phosphatidylglycerophosphate (15-methyl-hexadecanoyl, iso-C17)  (cytosol)
   Genes: SMU54_RS04400 or pgsA
   MetaNetX MNXR28716

47. isoheptadecanoyl-Phosphatidylglycerophosphate phosphohydrolase (PGPPI17), EC 3.1.3.27
   H2O + Phosphatidylglycerophosphate (15-methyl-hexadecanoyl, iso-C17) -> Phosphatidylglycerol (15-methyl-hexadecanoyl, iso-C17) + phosphate  (cytosol)
   Genes: SMU54_RS08535
   MetaNetX MNXR28722

48. isoheptadecanoyl-CDPdiacylglycerol-serine O-phosphatidyltransferase (PSSAI17), EC 2.7.8.8
   CDP-1,2-diisoheptadecanoylglycerol (15-methyl-hexadecanoyl, iso-C17) + L-serine -> CMP + H+ + Phosphatidylserine (15-methyl-hexadecanoyl, iso-C17)  (cytosol)
   MetaNetX MNXR28683

49. isoheptadecanoyl-phosphatidylserine decarboxylase (PSDI17), EC 4.1.1.65
   H+ + Phosphatidylserine (15-methyl-hexadecanoyl, iso-C17) -> CO2 + Phosphatidylethanolamine (15-methyl-hexadecanoyl, iso-C17)  (cytosol)
   MetaNetX MNXR28689

50. isoheptadecanoyl-phosphatidic acid phosphatase (PAI17P), EC 3.1.3.4
   H2O + 1,2-diisoheptadecanoyl-sn-glycerol 3-phosphate (15-methyl-hexadecanoyl, iso-C17) -> 1,2-Diisoheptadecanoyl-sn-glycerol + phosphate  (cytosol)
   MetaNetX MNXR28695

51. isoheptadecanoyl-Diacylglycerol kinase (IHDGK), EC 2.7.1.107
   1,2-Diisoheptadecanoyl-sn-glycerol + ATP -> ADP + H+ + 1,2-diisoheptadecanoyl-sn-glycerol 3-phosphate (15-methyl-hexadecanoyl, iso-C17)  (cytosol)
   Genes: I6L88_RS02015 or SMU54_RS08040
   MetaNetX MNXR28710

52. isoheptadecanoyl-glycerol-3-phosphate O-acyltransferase (G3PATI17), EC 2.3.1.15
   Glycerol 3-phosphate + fa11coa, Iso-C17:0 CoA Isoheptadecanoyl-CoA -> 1-isoheptadecanoyl-sn-glycerol 3-phosphate (15-methyl-hexadecanoyl, iso-C17) + CoA  (cytosol)
   Genes: WP_002267493.1 or (SMU54_RS01295 and SMU54_RS01675)
   MetaNetX MNXR28662

53. isohexadecanoyl-1-acylglycerol-3-phosphate O-acyltransferase (ACOAAGPATI16), EC 2.3.1.51
   1-isohexadecanoyl-sn-glycerol 3-phosphate (14-methyl-pentadecanoyl, iso-C16) + fa6coa,Iso-C16:0 CoA Isohexadecanoyl-CoA -> CoA + H+ + 1,2-diisohexadecanoyl-sn-glycerol 3-phosphate (14-methyl-pentadecanoyl, iso-C16)  (cytosol)
   Genes: SMU54_RS04970 or WP_002261917.1
   MetaNetX MNXR28676

54. isohexadecanoyl-phosphatidate cytidylyltransferase (DASYNI16), EC 2.7.7.41
   CTP + H+ + 1,2-diisohexadecanoyl-sn-glycerol 3-phosphate (14-methyl-pentadecanoyl, iso-C16) -> CDP-1,2-diisohexadecanoylglycerol (14-methyl-pentadecanoyl, iso-C16) + Diphosphate  (cytosol)
   Genes: SMU54_RS01155 or I6L88_RS00795
   MetaNetX MNXR80506

55. isohexadecanoyl-CDPdiacylglycerolsn-glycerol-3-phosphate 3-phosphatidyltransferase (PGSAI16), EC 2.7.8.5
   CDP-1,2-diisohexadecanoylglycerol (14-methyl-pentadecanoyl, iso-C16) + Glycerol 3-phosphate -> CMP + H+ + Phosphatidylglycerophosphate (14-methylpentadecanoyl, iso-C16)  (cytosol)
   Genes: pgsA or SMU54_RS04400
   MetaNetX MNXR28721

56. isohexadecanoyl-Phosphatidylglycerophosphate phosphohydrolase (PGPPI16), EC 3.1.3.27
   H2O + Phosphatidylglycerophosphate (14-methylpentadecanoyl, iso-C16) -> Phosphatidylglycerol (14-methylpentadecanoyl, iso-C16) + phosphate  (cytosol)
   Genes: SMU54_RS08535
   MetaNetX MNXR28727

57. isohexadecanoyl-glycerol-3-phosphate O-acyltransferase (G3PATI16), EC 2.3.1.15
   Glycerol 3-phosphate + H+ + fa6coa,Iso-C16:0 CoA Isohexadecanoyl-CoA -> 1-isohexadecanoyl-sn-glycerol 3-phosphate (14-methyl-pentadecanoyl, iso-C16) + CoA  (cytosol)
   Genes: WP_002267493.1 or (SMU54_RS01295 and SMU54_RS01675)
   MetaNetX MNXR28667

58. anteisopentadecanoyl-1-acylglycerol-3-phosphate O-acyltransferase (ACOAAGPATAI15), EC 2.3.1.51
   1-anteisopentadecanoyl-sn-glycerol 3-phosphate (12-methyl-tetradecanoyl, anteiso-C15) + fa4coa,Anteiso-C15:0 CoA Anteisopentadecanoyl-CoA -> CoA + H+ + 1,2-dianteisopentadecanoyl-sn-glycerol 3-phosphate (12-methyl-tetradecanoyl, anteiso-C15)  (cytosol)
   Genes: SMU54_RS04970 or WP_002261917.1
   MetaNetX MNXR28675

59. anteisopentadecanoyl-phosphatidate cytidylyltransferase (DASYNAI15), EC 2.7.7.41
   CTP + H+ + 1,2-dianteisopentadecanoyl-sn-glycerol 3-phosphate (12-methyl-tetradecanoyl, anteiso-C15) -> CDP-1,2-dianteisopentadecanoylglycerol (12-methyl-tetradecanoyl, anteiso-C15) + Diphosphate  (cytosol)
   Genes: I6L88_RS00795 or SMU54_RS01155
   MetaNetX MNXR80505

60. anteisopentadecanoyl-CDPdiacylglycerolsn-glycerol-3-phosphate 3-phosphatidyltransferase (PGSAAI15), EC 2.7.8.5
   CDP-1,2-dianteisopentadecanoylglycerol (12-methyl-tetradecanoyl, anteiso-C15) + Glycerol 3-phosphate -> CMP + H+ + Phosphatidylglycerophosphate (12-methyl-tetradecanoyl, anteiso-C15)  (cytosol)
   Genes: pgsA or SMU54_RS04400
   MetaNetX MNXR28720

61. anteisopentadecanoyl-Phosphatidylglycerophosphate phosphohydrolase (PGPPAI15), EC 3.1.3.27
   H2O + Phosphatidylglycerophosphate (12-methyl-tetradecanoyl, anteiso-C15) -> Phosphatidylglycerol (12-methyl-tetradecanoyl, anteiso-C15) + phosphate  (cytosol)
   Genes: SMU54_RS08535
   MetaNetX MNXR28726

62. anteisopentadecanoyl-glycerol-3-phosphate O-acyltransferase (G3PATAI15), EC 2.3.1.15
   fa4coa,Anteiso-C15:0 CoA Anteisopentadecanoyl-CoA + Glycerol 3-phosphate + H+ -> 1-anteisopentadecanoyl-sn-glycerol 3-phosphate (12-methyl-tetradecanoyl, anteiso-C15) + CoA  (cytosol)
   Genes: WP_002267493.1 or (SMU54_RS01295 and SMU54_RS01675)
   MetaNetX MNXR28666

63. anteisoheptadecanoyl-1-acylglycerol-3-phosphate O-acyltransferase (ACOAAGPATAI17), EC 2.3.1.51
   1-anteisoheptadecanoyl-sn-glycerol 3-phosphate (14-methyl-hexadecanoyl, anteiso-C17) + fa12coa,Anteiso-C17:0 CoA Anteisoheptadecanoyl-CoA -> CoA + 1,2-dianteisoheptadecanoyl-sn-glycerol 3-phosphate (14-methyl-hexadecanoyl, anteiso-C17)  (cytosol)
   Genes: SMU54_RS04970 or WP_002261917.1
   MetaNetX MNXR28671

64. anteisoheptadecanoyl-phosphatidate cytidylyltransferase (DASYNAI17), EC 2.7.7.41
   CTP + H+ + 1,2-dianteisoheptadecanoyl-sn-glycerol 3-phosphate (14-methyl-hexadecanoyl, anteiso-C17) -> CDP-1,2-dianteisoheptadecanoylglycerol (14-methyl-hexadecanoyl, anteiso-C17) + Diphosphate  (cytosol)
   Genes: I6L88_RS00795 or SMU54_RS01155
   MetaNetX MNXR80502

65. anteisoheptadecanoyl-CDPdiacylglycerolsn-glycerol-3-phosphate 3-phosphatidyltransferase (PGSAAI17), EC 2.7.8.5
   CDP-1,2-dianteisoheptadecanoylglycerol (14-methyl-hexadecanoyl, anteiso-C17) + Glycerol 3-phosphate -> CMP + H+ + Phosphatidylglycerophosphate (14-methyl-hexadecanoyl, anteiso-C17)  (cytosol)
   Genes: pgsA or SMU54_RS04400
   MetaNetX MNXR28717

66. anteisoheptadecanoyl-Phosphatidylglycerophosphate phosphohydrolase (PGPPAI17), EC 3.1.3.27
   H2O + Phosphatidylglycerophosphate (14-methyl-hexadecanoyl, anteiso-C17) -> Phosphatidylglycerol (14-methyl-hexadecanoyl, anteiso-C17) + phosphate  (cytosol)
   Genes: SMU54_RS08535
   MetaNetX MNXR28723

67. anteisoheptadecanoyl-CDPdiacylglycerol-serine O-phosphatidyltransferase (PSSAAI17), EC 2.7.8.8
   CDP-1,2-dianteisoheptadecanoylglycerol (14-methyl-hexadecanoyl, anteiso-C17) + L-serine -> CMP + H+ + Phosphatidylserine (14-methyl-hexadecanoyl, anteiso-C17)  (cytosol)
   MetaNetX MNXR28684

68. anteisoheptadecanoyl-phosphatidylserine decarboxylase (PSDAI17), EC 4.1.1.65
   H+ + Phosphatidylserine (14-methyl-hexadecanoyl, anteiso-C17) -> CO2 + Phosphatidylethanolamine (14-methyl-hexadecanoyl, anteiso-C17)  (cytosol)
   MetaNetX MNXR28690

69. anteisoheptadecanoyl-phosphatidic acid phosphatase (PAAI17P), EC 3.1.3.4
   H2O + 1,2-dianteisoheptadecanoyl-sn-glycerol 3-phosphate (14-methyl-hexadecanoyl, anteiso-C17) -> 1,2-Dianteisoheptadecanoyl-sn-glycerol + phosphate  (cytosol)
   MetaNetX MNXR28696

70. anteisoheptadecanoyl-UDP-glucosyltransferase (monoglucosyl) (AIHDUDPMG)
   1,2-Dianteisoheptadecanoyl-sn-glycerol + UDPglucose <-> H+ + Monoglucosyl-1,2 dianteisoheptadecanoylglycerol + UDP  (cytosol)
   MetaNetX MNXR80529

71. anteisoheptadecanoyl-UDP-glucosyltransferase (diglucosyl) (AIHDUPDG)
   Monoglucosyl-1,2 dianteisoheptadecanoylglycerol + UDPglucose <-> Diglucosyl-1,2 dianteisoheptadecanoylglycerol + H+ + UDP  (cytosol)
   MetaNetX MNXR80520

72. anteisoheptadecanoyl-Diacylglycerol kinase (IAHDGK), EC 2.7.1.107
   1,2-Dianteisoheptadecanoyl-sn-glycerol + ATP -> ADP + H+ + 1,2-dianteisoheptadecanoyl-sn-glycerol 3-phosphate (14-methyl-hexadecanoyl, anteiso-C17)  (cytosol)
   Genes: I6L88_RS02015 or SMU54_RS08040
   MetaNetX MNXR28711

73. anteisoheptadecanoyl-glycerol-3-phosphate O-acyltransferase (G3PATAI17), EC 2.3.1.15
   fa12coa,Anteiso-C17:0 CoA Anteisoheptadecanoyl-CoA + Glycerol 3-phosphate -> 1-anteisoheptadecanoyl-sn-glycerol 3-phosphate (14-methyl-hexadecanoyl, anteiso-C17) + CoA  (cytosol)
   Genes: WP_002267493.1 or (SMU54_RS01295 and SMU54_RS01675)
   MetaNetX MNXR28663

74. apolipoprotein N acyl transferase (APAT), EC 2.3.1.-
   Acetyl-CoA + H2O + 2,3,4,5-Tetrahydrodipicolinate <-> N Acetyl L 2 amino 6 oxopimelate + CoA  (cytosol)
   Genes: SMU54_RS01365 or WP_002262903.1
   MetaNetX MNXR7835

75. diacylglycerol kinase (n-C12:0) (DAGK120), EC 2.7.1.107
   1,2-Diacyl-sn-glycerol (didodecanoyl, n-C12:0) + ATP -> ADP + H+ + 1,2-didodecanoyl-sn-glycerol 3-phosphate  (cytosol)
   Genes: SMU54_RS08040 or I6L88_RS02015
   MetaNetX MNXR94179

76. CDP-diacylglycerol synthetase (n-C12:0) (DASYN120), EC 2.7.7.41
   CTP + H+ + 1,2-didodecanoyl-sn-glycerol 3-phosphate -> CDP-1,2-didodecanoylglycerol + Diphosphate  (cytosol)
   Genes: I6L88_RS00795 or SMU54_RS01155
   MetaNetX MNXR68647

77. Phosphatidylglycerol synthase (n-C12:0) (PGSA120), EC 2.7.8.5
   CDP-1,2-didodecanoylglycerol + Glycerol 3-phosphate -> CMP + H+ + Phosphatidylglycerophosphate (didodecanoyl, n-C12:0)  (cytosol)
   Genes: SMU54_RS04400 or pgsA
   MetaNetX MNXR69692

78. phosphatidylglycerol phosphate phosphatase (n-C14:0) (PGPP120), EC 3.1.3.27
   H2O + Phosphatidylglycerophosphate (didodecanoyl, n-C12:0) -> Phosphatidylglycerol (didodecanoyl, n-C12:0) + phosphate  (cytosol)
   Genes: SMU54_RS08535
   MetaNetX MNXR69680

79. diacylglycerol kinase (n-C14:0) (DAGK140), EC 2.7.1.107
   1,2-Diacyl-sn-glycerol (ditetradecanoyl, n-C14:0) + ATP -> ADP + H+ + 1,2-ditetradecanoyl-sn-glycerol 3-phosphate  (cytosol)
   Genes: SMU54_RS08040 or I6L88_RS02015
   MetaNetX MNXR94180

80. diacylglycerol kinase (n-C14:1) (DAGK141), EC 2.7.1.107
   1,2-Diacyl-sn-glycerol (ditetradec-7-enoyl, n-C14:1) + ATP -> ADP + H+ + 1,2-ditetradec-7-enoyl-sn-glycerol 3-phosphate  (cytosol)
   Genes: SMU54_RS08040 or I6L88_RS02015
   MetaNetX MNXR94181

81. CDP-diacylglycerol synthetase (n-C14:1) (DASYN141), EC 2.7.7.41
   CTP + H+ + 1,2-ditetradec-7-enoyl-sn-glycerol 3-phosphate -> CDP-1,2-ditetradec-7-enoylglycerol + Diphosphate  (cytosol)
   Genes: SMU54_RS01155 or I6L88_RS00795
   MetaNetX MNXR68649

82. Phosphatidylglycerol synthase (n-C14:1) (PGSA141), EC 2.7.8.5
   CDP-1,2-ditetradec-7-enoylglycerol + Glycerol 3-phosphate -> CMP + H+ + Phosphatidylglycerophosphate (ditetradec-7-enoyl, n-C14:1)  (cytosol)
   Genes: SMU54_RS04400 or pgsA
   MetaNetX MNXR69694

83. phosphatidylglycerol phosphate phosphatase (n-C14:1) (PGPP141), EC 3.1.3.27
   H2O + Phosphatidylglycerophosphate (ditetradec-7-enoyl, n-C14:1) -> Phosphatidylglycerol (ditetradec-7-enoyl, n-C14:1) + phosphate  (cytosol)
   Genes: SMU54_RS08535
   MetaNetX MNXR94244

84. diacylglycerol kinase (n-C16:0) (DAGK160), EC 2.7.1.107
   1,2-Diacyl-sn-glycerol (dihexadecanoyl, n-C16:0) + ATP -> ADP + H+ + 1,2-dihexadecanoyl-sn-glycerol 3-phosphate  (cytosol)
   Genes: I6L88_RS02015 or SMU54_RS08040
   MetaNetX MNXR82117

85. diacylglycerol kinase (n-C16:1) (DAGK161), EC 2.7.1.107
   1,2-Diacyl-sn-glycerol (dihexadec-9-enoyl, n-C16:1) + ATP -> ADP + H+ + 1,2-dihexadec-9-enoyl-sn-glycerol 3-phosphate  (cytosol)
   Genes: SMU54_RS08040 or I6L88_RS02015
   MetaNetX MNXR94182

86. CDP-diacylglycerol synthetase (n-C16:1) (DASYN161), EC 2.7.7.41
   CTP + H+ + 1,2-dihexadec-9-enoyl-sn-glycerol 3-phosphate -> CDP-1,2-dihexadec-9-enoylglycerol + Diphosphate  (cytosol)
   Genes: I6L88_RS00795 or SMU54_RS01155
   MetaNetX MNXR68652

87. Phosphatidylglycerol synthase (n-C16:1) (PGSA161), EC 2.7.8.5
   CDP-1,2-dihexadec-9-enoylglycerol + Glycerol 3-phosphate -> CMP + H+ + Phosphatidylglycerophosphate (dihexadec-9-enoyl, n-C16:1)  (cytosol)
   Genes: pgsA or SMU54_RS04400
   MetaNetX MNXR69697

88. phosphatidylglycerol phosphate phosphatase (n-C16:1) (PGPP161), EC 3.1.3.27
   H2O + Phosphatidylglycerophosphate (dihexadec-9-enoyl, n-C16:1) -> Phosphatidylglycerol (dihexadec-9-enoyl, n-C16:1) + phosphate  (cytosol)
   Genes: SMU54_RS08535
   MetaNetX MNXR69685

89. diacylglycerol kinase (n-C18:1) (DAGK181), EC 2.7.1.107
   1,2-Diacyl-sn-glycerol (dioctadec-11-enoyl, n-C18:1) + ATP -> ADP + H+ + 1,2-dioctadec-11-enoyl-sn-glycerol 3-phosphate  (cytosol)
   Genes: SMU54_RS08040 or I6L88_RS02015
   MetaNetX MNXR94184

90. CDP-diacylglycerol synthetase (n-C18:1) (DASYN181), EC 2.7.7.41
   CTP + H+ + 1,2-dioctadec-11-enoyl-sn-glycerol 3-phosphate -> CDP-1,2-dioctadec-11-enoylglycerol + Diphosphate  (cytosol)
   Genes: I6L88_RS00795 or SMU54_RS01155
   MetaNetX MNXR68654

91. Phosphatidylglycerol synthase (n-C18:1) (PGSA181), EC 2.7.8.5
   CDP-1,2-dioctadec-11-enoylglycerol + Glycerol 3-phosphate -> CMP + H+ + Phosphatidylglycerophosphate (dioctadec-11-enoyl, n-C18:1)  (cytosol)
   Genes: SMU54_RS04400 or pgsA
   MetaNetX MNXR69699

92. phosphatidylglycerol phosphate phosphatase (n-C18:1) (PGPP181), EC 3.1.3.27
   H2O + Phosphatidylglycerophosphate (dioctadec-11-enoyl, n-C18:1) -> Phosphatidylglycerol (dioctadec-11-enoyl, n-C18:1) + phosphate  (cytosol)
   Genes: SMU54_RS08535
   MetaNetX MNXR69687

93. Ethanolamine-Phosphate Cytidylyltransferase (EPCTX), EC 2.7.7.14
   (2-Aminoethyl)phosphonate + CTP + H+ -> CMP-2-aminoethylphosphonate + Diphosphate  (cytosol)
   Genes: SMU54_RS01210

94. Glycerophosphodiester Phosphodiesterase (Glycerophosphocholine) (GPDDA1), EC 3.1.4.2, 3.1.4.46
   sn-Glycero-3-phosphocholine + H2O -> Choline + Glycerol 3-phosphate + H+  (cytosol)
   Genes: SMU54_RS01050 or WP_002280774.1 or SMU54_RS02915
   Rhea 16064; KEGG R01030; MetaNetX MNXR100410

95. Choline dehydrogenase (NADP) (CHOLDH)
   Choline + NADP+ <-> betaine aldehyde + H+ + NADPH  (cytosol)
   Genes: SMU54_RS00950 or SMU54_RS04780

96. Choline Kinase (CHOLK), EC 2.7.1.32
   ATP + Choline -> ADP + choline phosphate(1-) + H+  (cytosol)
   Genes: SMU54_RS03735 or WP_002265109.1
   Rhea 12840; KEGG R01021; MetaNetX MNXR96702

97. glycerol-3-phosphate acyltransferase (C12:0) (G3PAT120), EC 2.3.1.15
   Dodecanoyl-ACP (n-C12:0ACP) + Glycerol 3-phosphate -> 1-acyl-sn-glycerol 3-phosphate(2-) + acyl carrier protein  (cytosol)
   Genes: WP_002267493.1 or (SMU54_RS01295 and SMU54_RS01675)
   MetaNetX MNXR55513

98. 1-tetradecanoyl-sn-glycerol 3-phosphate O-acyltransferase (n-C12:0) (AGPAT120), EC 2.3.1.51
   1-acyl-sn-glycerol 3-phosphate(2-) + Dodecanoyl-ACP (n-C12:0ACP) -> acyl carrier protein + 1,2-didodecanoyl-sn-glycerol 3-phosphate  (cytosol)
   Genes: SMU54_RS04970 or WP_002261917.1
   MetaNetX MNXR68311

99. glycerol-3-phosphate acyltransferase (C14:0) (G3PAT140), EC 2.3.1.15
   Glycerol 3-phosphate + Myristoyl-ACP (n-C14:0ACP) -> 1-tetradecanoyl-sn-glycerol 3-phosphate + acyl carrier protein  (cytosol)
   Genes: WP_002267493.1 or (SMU54_RS01675 and SMU54_RS01295)
   MetaNetX MNXR69065

100. 1-tetradecanoyl-sn-glycerol 3-phosphate O-acyltransferase (n-C14:0) (AGPAT140), EC 2.3.1.51
   1-tetradecanoyl-sn-glycerol 3-phosphate + Myristoyl-ACP (n-C14:0ACP) -> acyl carrier protein + 1,2-ditetradecanoyl-sn-glycerol 3-phosphate  (cytosol)
   Genes: WP_002261917.1 or SMU54_RS04970
   MetaNetX MNXR81582

101. glycerol-3-phosphate acyltransferase (C14:1) (G3PAT141), EC 2.3.1.15
   Glycerol 3-phosphate + cis-tetradec-7-enoyl-[acyl-carrier protein] (n-C14:1) -> 1-tetradec-7-enoyl-sn-glycerol 3-phosphate + acyl carrier protein  (cytosol)
   Genes: WP_002267493.1 or (SMU54_RS01295 and SMU54_RS01675)
   MetaNetX MNXR69066

102. 1-tetradec-7-enoyl-sn-glycerol 3-phosphate O-acyltransferase (n-C14:1) (AGPAT141), EC 2.3.1.51
   1-tetradec-7-enoyl-sn-glycerol 3-phosphate + cis-tetradec-7-enoyl-[acyl-carrier protein] (n-C14:1) -> acyl carrier protein + 1,2-ditetradec-7-enoyl-sn-glycerol 3-phosphate  (cytosol)
   Genes: WP_002261917.1 or SMU54_RS04970
   MetaNetX MNXR68313

103. glycerol-3-phosphate acyltransferase (C16:0) (G3PAT160), EC 2.3.1.15
   Glycerol 3-phosphate + Palmitoyl-ACP (n-C16:0ACP) -> 1-hexadecanoyl-sn-glycerol 3-phosphate + acyl carrier protein  (cytosol)
   Genes: WP_002267493.1 or (SMU54_RS01675 and SMU54_RS01295)
   MetaNetX MNXR69067

104. 1-hexadecanoyl-sn-glycerol 3-phosphate O-acyltransferase (n-C16:0) (AGPAT160), EC 2.3.1.51
   1-hexadecanoyl-sn-glycerol 3-phosphate + Palmitoyl-ACP (n-C16:0ACP) -> acyl carrier protein + 1,2-dihexadecanoyl-sn-glycerol 3-phosphate  (cytosol)
   Genes: WP_002261917.1 or SMU54_RS04970
   MetaNetX MNXR81583

105. glycerol-3-phosphate acyltransferase (C16:1) (G3PAT161), EC 2.3.1.15
   Glycerol 3-phosphate + cis-hexadec-9-enoyl-[acyl-carrier protein] (n-C16:1) -> 1-hexadec-9-enoyl-sn-glycerol 3-phosphate + acyl carrier protein  (cytosol)
   Genes: WP_002267493.1 or (SMU54_RS01675 and SMU54_RS01295)
   MetaNetX MNXR82925

106. 1-hexadec-7-enoyl-sn-glycerol 3-phosphate O-acyltransferase (n-C16:1) (AGPAT161), EC 2.3.1.51
   1-hexadec-9-enoyl-sn-glycerol 3-phosphate + cis-hexadec-9-enoyl-[acyl-carrier protein] (n-C16:1) -> acyl carrier protein + 1,2-dihexadec-9-enoyl-sn-glycerol 3-phosphate  (cytosol)
   Genes: WP_002261917.1 or SMU54_RS04970
   MetaNetX MNXR81585

107. glycerol-3-phosphate acyltransferase (C18:0) (G3PAT180), EC 2.3.1.15
   Glycerol 3-phosphate + Octadecanoyl-ACP (n-C18:0ACP) -> 1-octadecanoyl-sn-glycerol 3-phosphate + acyl carrier protein  (cytosol)
   Genes: WP_002267493.1 or (SMU54_RS01295 and SMU54_RS01675)
   MetaNetX MNXR82926

108. 1-octadecanoyl-sn-glycerol 3-phosphate O-acyltransferase (n-C18:0) (AGPAT180), EC 2.3.1.51
   1-octadecanoyl-sn-glycerol 3-phosphate + Octadecanoyl-ACP (n-C18:0ACP) -> acyl carrier protein + 1,2-dioctadecanoyl-sn-glycerol 3-phosphate  (cytosol)
   Genes: SMU54_RS04970 or WP_002261917.1
   MetaNetX MNXR81586

109. glycerol-3-phosphate acyltransferase (C18:1) (G3PAT181), EC 2.3.1.15
   Glycerol 3-phosphate + cis-octadec-11-enoyl-[acyl-carrier protein] (n-C18:1) -> 1-octadec-11-enoyl-sn-glycerol 3-phosphate + acyl carrier protein  (cytosol)
   Genes: WP_002267493.1 or (SMU54_RS01295 and SMU54_RS01675)
   MetaNetX MNXR82928

110. 1-octadec-7-enoyl-sn-glycerol 3-phosphate O-acyltransferase (n-C18:1) (AGPAT181), EC 2.3.1.51
   1-octadec-11-enoyl-sn-glycerol 3-phosphate + cis-octadec-11-enoyl-[acyl-carrier protein] (n-C18:1) -> acyl carrier protein + 1,2-dioctadec-11-enoyl-sn-glycerol 3-phosphate  (cytosol)
   Genes: WP_002261917.1 or SMU54_RS04970
   MetaNetX MNXR81588

111. glycerol-3-phosphate cytidylyltransferase (G3PCT), EC 2.7.7.39
   CTP + Glycerol 3-phosphate + H+ -> CDPglycerol + Diphosphate  (cytosol)
   MetaNetX MNXR99874

112. Glycerol-3-Phosphate Dehydrogenase (NAD) (G3PD1), EC 1.1.1.94
   Glycerol 3-phosphate + NAD+ <-> Dihydroxyacetone phosphate + H+ + NADH  (cytosol)
   Genes: SMU54_RS02290 or SMU54_RS02290
   MetaNetX MNXR2438

113. Alkaline Phosphatase (ALKP), EC 3.1.3.1
   Dihydroxyacetone phosphate + H2O -> glycerone + phosphate  (cytosol)
   Genes: I6L88_RS05345
   MetaNetX MNXR662

114. Acyl-CoA:glycerone-phosphate O-acyltransferase (GPOAT)
   Acyl coenzyme A + Dihydroxyacetone phosphate <-> 1-acylglycerone 3-phosphate(2-) + CoA + H+  (cytosol)
   Genes: SMU54_RS04145 or metA

115. glycerol-3-phosphate dehydrogenase (NADP) (G3PD2), EC 1.1.1.94
   Glycerol 3-phosphate + NADP+ -> Dihydroxyacetone phosphate + H+ + NADPH  (cytosol)
   Genes: SMU54_RS02290 or SMU54_RS02290
   Rhea 11099; KEGG R00844; MetaNetX MNXR99877

116. Glycerophosphodiester phosphodiesterase (Glycerophosphoethanolamine) (GPDDA2), EC 3.1.4.46
   sn-Glycero-3-phosphoethanolamine + H2O -> Ethanolamine + Glycerol 3-phosphate + H+  (cytosol)
   Genes: SMU54_RS01050 or WP_002280774.1 or SMU54_RS02915
   MetaNetX MNXR2803

117. Glycerophosphodiester phosphodiesterase (Glycerophosphoglycerol) (GPDDA4), EC 3.1.4.46
   Glycerophosphoglycerol + H2O -> Glycerol 3-phosphate + Glycerol + H+  (cytosol)
   Genes: SMU54_RS02915 or SMU54_RS01050 or WP_002280774.1
   MetaNetX MNXR69183

118. anteisopentadecanoyl-Diacylglycerol kinase (IAPDGK), EC 2.7.1.107
   1,2-Dianteisopentadecanoyl-sn-glycerol + ATP -> ADP + H+ + 1,2-dianteisopentadecanoyl-sn-glycerol 3-phosphate (12-methyl-tetradecanoyl, anteiso-C15)  (cytosol)
   Genes: SMU54_RS08040 or I6L88_RS02015
   MetaNetX MNXR28714

119. isohexadecanoyl-Diacylglycerol kinase (IHXDGK), EC 2.7.1.107
   1,2-Diisohexadecanoyl-sn-glycerol + ATP -> ADP + H+ + 1,2-diisohexadecanoyl-sn-glycerol 3-phosphate (14-methyl-pentadecanoyl, iso-C16)  (cytosol)
   Genes: I6L88_RS02015 or SMU54_RS08040
   MetaNetX MNXR28715

120. isopentadecanoyl-Diacylglycerol kinase (IPDGK), EC 2.7.1.107
   1,2-Diisopentadecanoyl-sn-glycerol + ATP -> ADP + H+ + 1,2-diisopentadecanoyl-sn-glycerol 3-phosphate (13-methyl-tetradecanoyl, iso-C15)  (cytosol)
   Genes: SMU54_RS08040 or I6L88_RS02015
   MetaNetX MNXR28713

121. isotetradecanoyl-Diacylglycerol kinase (ITDGK), EC 2.7.1.107
   1,2-Diisotetradecanoyl-sn-glycerol + ATP -> ADP + H+ + 1,2-diisotetradecanoyl-sn-glycerol 3-phosphate (12-methyl-tridecanoyl, iso-C14)  (cytosol)
   Genes: SMU54_RS08040 or I6L88_RS02015
   MetaNetX MNXR28712

122. Lysolecithin 2,3-acylmutase (LPCHOL23AM)
   2-Acyl-Sn-Glycero-3-Phosphocholine <-> lysophosphatidylcholine  (cytosol)
   Genes: SMU54_RS04310 or glmM

123. Phosphoethanolamine Cytidyltransferase (PETHCT), EC 2.7.7.14
   CTP + O-phosphonatoethanaminium(1-) + H+ -> CDP-ethanolamine(1-) + Diphosphate  (cytosol)
   Genes: SMU54_RS01210
   Rhea 24595; KEGG R02038; MetaNetX MNXR102498

124. Alkyl Acylglycerol Phosphoethanolamine Transferase (AGLPET)
   1-alkyl 2-acylglycerol + CDP-ethanolamine(1-) + H+ -> 1-alkyl 2-acylglycerol 3-phosphoethanolamine + CMP + H2O  (cytosol)
   Genes: WP_002265282.1 or SMU54_RS01790

Genes: SMU54_RS05560, WP_002268090.1, WP_002261917.1, SMU54_RS04970, WP_002265282.1, SMU54_RS01790, I6L88_RS05345, SMU54_RS01365, WP_002262903.1, SMU54_RS00950, SMU54_RS04780, SMU54_RS03735, WP_002265109.1, SMU54_RS08040, I6L88_RS02015, I6L88_RS00795, SMU54_RS01155, SMU54_RS01210, WP_002267493.1, SMU54_RS01295, SMU54_RS01675, SMU54_RS02290, SMU54_RS02570, WP_002280802.1, WP_002280717.1, SMU54_RS03890, SMU54_RS01050, WP_002280774.1, SMU54_RS02915, SMU54_RS04145, metA, SMU54_RS04310, glmM, SMU54_RS08535, SMU54_RS04400, pgsA